Pathway: Metabolic pathways - Bacillus paranthracis (part 3 of 7)
KEGG pathway bpan01100
Organism: Bacillus paranthracis (Prokaryotes > Bacteria > Bacilli > Bacillus)
Projected from a reference pathway through KEGG orthologs, so not all of it need apply to this organism.
Only part of this genome's gene assignments is listed here.

## Ornithine biosynthesis, glutamate => ornithine (module M00028, complete in this genome)
3) N-Acetyl-L-glutamate 5-phosphate <=> N-Acetyl-L-glutamate 5-semialdehyde. N-Acetyl-L-glutamate 5-semialdehyde + Orthophosphate + NADP+ <=> N-Acetyl-L-glutamate 5-phosphate + NADPH + H+ (R03443, EC 1.2.1.38). Catalysed by N-acetyl-gamma-glutamyl-phosphate reductase: argC (NLJ82_20105).
4) N-Acetyl-L-glutamate 5-semialdehyde <=> N-Acetylornithine. N-Acetylornithine + 2-Oxoglutarate <=> N-Acetyl-L-glutamate 5-semialdehyde + L-Glutamate (R02283, EC 2.6.1.11). Catalysed by acetylornithine/N-succinyldiaminopimelate aminotransferase: NLJ82_14160, NLJ82_20090.
5) N-Acetylornithine <=> L-Ornithine. N-Acetylornithine + L-Glutamate <=> L-Ornithine + N-Acetyl-L-glutamate (R02282, EC 2.3.1.35). Catalysed by glutamate N-acetyltransferase / amino-acid N-acetyltransferase: argJ.

## Guanine ribonucleotide biosynthesis, IMP => GDP,GTP (module M00050, complete in this genome)
1) IMP <=> Xanthosine 5'-phosphate. IMP + NAD+ + H2O <=> Xanthosine 5'-phosphate + NADH + H+ (R01130, EC 1.1.1.205). Catalysed by IMP dehydrogenase: guaB (NLJ82_00065).
2) Xanthosine 5'-phosphate <=> GMP. ATP + Xanthosine 5'-phosphate + Ammonia <=> AMP + Diphosphate + GMP (R01230, EC 6.3.5.2). Catalysed by GMP synthase (glutamine-hydrolysing): guaA (NLJ82_01565). Alternatively: ATP + Xanthosine 5'-phosphate + L-Glutamine + H2O <=> AMP + Diphosphate + GMP + L-Glutamate (R01231, EC 6.3.5.2). Catalysed by GMP synthase (glutamine-hydrolysing): guaA.
3) GMP <=> GDP. ATP + GMP <=> ADP + GDP (R00332, EC 2.7.4.8). Catalysed by guanylate kinase: gmk (NLJ82_18750).
4) GDP <=> GTP. ATP + GDP <=> ADP + GTP (R00330, EC 2.7.4.6). Catalysed by nucleoside-diphosphate kinase: ndk (NLJ82_07845).

## Pyrimidine ribonucleotide biosynthesis, UMP => UDP/UTP,CDP/CTP (module M00052, complete in this genome)
1) UMP <=> UDP. ATP + UMP <=> ADP + UDP (R00158, EC 2.7.4.22). Catalysed by uridylate kinase: pyrH (NLJ82_09005), pyrH (NLJ82_18515).
2) UDP <=> UTP. ATP + UDP <=> ADP + UTP (R00156, EC 2.7.4.6). Catalysed by nucleoside-diphosphate kinase: ndk.
3) UTP <=> CTP. ATP + UTP + Ammonia <=> ADP + Orthophosphate + CTP (R00571, EC 6.3.4.2). Catalysed by CTP synthase: pyrG (NLJ82_26335). Alternatively: ATP + UTP + L-Glutamine + H2O <=> ADP + Orthophosphate + CTP + L-Glutamate (R00573, EC 6.3.4.2). Catalysed by CTP synthase: pyrG.
4) CTP <=> CDP. ATP + CDP <=> ADP + CTP (R00570, EC 2.7.4.6). Catalysed by nucleoside-diphosphate kinase: ndk.

## NAD biosynthesis, aspartate => quinolinate => NAD (module M00115, complete in this genome)
1) L-Aspartate <=> Iminoaspartate. L-Aspartate + Oxygen <=> Iminoaspartate + Hydrogen peroxide (R00481, EC 1.4.3.16). Catalysed by L-aspartate oxidase: nadB (NLJ82_21545).
2) Iminoaspartate <=> Quinolinate. Quinolinate + 2 H2O + Orthophosphate <=> Iminoaspartate + Glycerone phosphate (R04292, EC 2.5.1.72). Catalysed by quinolinate synthase: nadA (NLJ82_21535).
3) Quinolinate <=> Nicotinate D-ribonucleotide. Nicotinate D-ribonucleotide + Diphosphate + CO2 <=> Quinolinate + 5-Phospho-alpha-D-ribose 1-diphosphate (R03348, EC 2.4.2.19). Catalysed by nicotinate-nucleotide pyrophosphorylase (carboxylating): nadC (NLJ82_21540).
4) Nicotinate D-ribonucleotide <=> Deamino-NAD+. ATP + Nicotinate D-ribonucleotide <=> Diphosphate + Deamino-NAD+ (R03005, EC 2.7.7.18). Catalysed by nicotinate-nucleotide adenylyltransferase: nadD (NLJ82_21065).
5) Deamino-NAD+ <=> NAD+. ATP + Deamino-NAD+ + Ammonia <=> AMP + Diphosphate + NAD+ (R00189, EC 6.3.1.5). Catalysed by NAD+ synthase: nadE (NLJ82_09845).

## Pantothenate biosynthesis, valine/L-aspartate => pantothenate (module M00119, complete in this genome)
1) L-Valine <=> 3-Methyl-2-oxobutanoic acid. Reaction R01214 (ilvE), as in step 5 of module M00019.
2) 3-Methyl-2-oxobutanoic acid <=> 2-Dehydropantoate. 5,10-Methylenetetrahydrofolate + 3-Methyl-2-oxobutanoic acid + H2O <=> Tetrahydrofolate + 2-Dehydropantoate (R01226, EC 2.1.2.11). Catalysed by 3-methyl-2-oxobutanoate hydroxymethyltransferase: panB (NLJ82_07970).
3) 2-Dehydropantoate <=> (R)-Pantoate. (R)-Pantoate + NADP+ <=> 2-Dehydropantoate + NADPH + H+ (R02472, EC 1.1.1.169). Catalysed by 2-dehydropantoate 2-reductase: panE (NLJ82_09355), panE (NLJ82_19000).
4) New starting compound: L-Aspartate <=> beta-Alanine. L-Aspartate <=> beta-Alanine + CO2 (R00489, EC 4.1.1.11). Catalysed by aspartate 1-decarboxylase: panD (NLJ82_07980).
5) (R)-Pantoate + beta-Alanine <=> Pantothenate. ATP + (R)-Pantoate + beta-Alanine <=> AMP + Diphosphate + Pantothenate (R02473, EC 6.3.2.1). Catalysed by pantoate--beta-alanine ligase: panC (NLJ82_07975).

## Pentose phosphate pathway, non-oxidative phase, fructose-6P => ribose-5P (module M00007, complete in this genome)
1) D-Fructose 6-phosphate + D-Glyceraldehyde 3-phosphate <=> D-Erythrose 4-phosphate + D-Xylulose 5-phosphate (R01067, EC 2.2.1.1). Catalysed by transketolase: tkt (NLJ82_15960), tkt (NLJ82_17465).
2) D-Erythrose 4-phosphate + D-Fructose 6-phosphate <=> Sedoheptulose 7-phosphate + D-Glyceraldehyde 3-phosphate. Sedoheptulose 7-phosphate + D-Glyceraldehyde 3-phosphate <=> D-Erythrose 4-phosphate + D-Fructose 6-phosphate (R08575, EC 2.2.1.2). Catalysed by transaldolase: fsa (NLJ82_03580), fsa (NLJ82_15950).
3) Sedoheptulose 7-phosphate + D-Glyceraldehyde 3-phosphate <=> D-Ribose 5-phosphate + D-Xylulose 5-phosphate (R01641, EC 2.2.1.1). Catalysed by transketolase: tkt.
4) D-Xylulose 5-phosphate <=> D-Ribulose 5-phosphate. D-Ribulose 5-phosphate <=> D-Xylulose 5-phosphate (R01529, EC 5.1.3.1). Catalysed by ribulose-phosphate 3-epimerase: rpe (NLJ82_18695).
5) D-Ribulose 5-phosphate <=> D-Ribose 5-phosphate. D-Ribose 5-phosphate <=> D-Ribulose 5-phosphate (R01056, EC 5.3.1.6). Catalysed by ribose 5-phosphate isomerase A: rpiA (NLJ82_13135); ribose 5-phosphate isomerase B: rpiB (NLJ82_26235).

## Coenzyme A biosynthesis, pantothenate => CoA (module M00120, complete in this genome)
1) Pantothenate <=> D-4'-Phosphopantothenate. ATP + Pantothenate <=> ADP + D-4'-Phosphopantothenate (R03018, EC 2.7.1.33). Catalysed by type II pantothenate kinase: coaW (NLJ82_13655).
2) D-4'-Phosphopantothenate <=> (R)-4'-Phosphopantothenoyl-L-cysteine. CTP + D-4'-Phosphopantothenate + L-Cysteine <=> CMP + Diphosphate + (R)-4'-Phosphopantothenoyl-L-cysteine (R04231, EC 6.3.2.5). Catalysed by phosphopantothenoylcysteine decarboxylase / phosphopantothenate---cysteine ligase: coaBC (NLJ82_18740).
3) (R)-4'-Phosphopantothenoyl-L-cysteine <=> Pantetheine 4'-phosphate. (R)-4'-Phosphopantothenoyl-L-cysteine <=> Pantetheine 4'-phosphate + CO2 (R03269, EC 4.1.1.36). Catalysed by phosphopantothenoylcysteine decarboxylase / phosphopantothenate---cysteine ligase: coaBC.
4) Pantetheine 4'-phosphate <=> Dephospho-CoA. ATP + Pantetheine 4'-phosphate <=> Diphosphate + Dephospho-CoA (R03035, EC 2.7.7.3). Catalysed by pantetheine-phosphate adenylyltransferase: coaD (NLJ82_19045).
5) Dephospho-CoA <=> CoA. ATP + Dephospho-CoA <=> ADP + CoA (R00130, EC 2.7.1.24). Catalysed by dephospho-CoA kinase: coaE (NLJ82_22420).

## Biotin biosynthesis, pimeloyl-ACP/CoA => biotin (module M00123, complete in this genome)
1) Pimeloyl-[acyl-carrier protein] <=> 8-Amino-7-oxononanoate. Pimeloyl-[acyl-carrier protein] + L-Alanine <=> 8-Amino-7-oxononanoate + Acyl-carrier protein + CO2 (R10124, EC 2.3.1.47). Catalysed by 8-amino-7-oxononanoate synthase: bioF (NLJ82_20035).
2) New starting compound: Pimeloyl-CoA <=> 8-Amino-7-oxononanoate. Pimeloyl-CoA + L-Alanine <=> 8-Amino-7-oxononanoate + CoA + CO2 (R03210, EC 2.3.1.47). Catalysed by 8-amino-7-oxononanoate synthase: bioF.
3) 8-Amino-7-oxononanoate <=> 7,8-Diaminononanoate. S-Adenosyl-L-methionine + 8-Amino-7-oxononanoate <=> S-Adenosyl-4-methylthio-2-oxobutanoate + 7,8-Diaminononanoate (R03231, EC 2.6.1.62). Catalysed by adenosylmethionine---8-amino-7-oxononanoate aminotransferase: bioA (NLJ82_20045).
4) 7,8-Diaminononanoate <=> Dethiobiotin. ATP + 7,8-Diaminononanoate + CO2 <=> ADP + Orthophosphate + Dethiobiotin (R03182, EC 6.3.3.3). Catalysed by dethiobiotin synthetase: bioD (NLJ82_20040).
5) Dethiobiotin <=> Biotin. Dethiobiotin + Sulfur donor + 2 S-Adenosyl-L-methionine + 2 e- + 2 H+ <=> Biotin + 2 L-Methionine + 2 5'-Deoxyadenosine (R01078, EC 2.8.1.6). Catalysed by biotin synthase: bioB (NLJ82_20020).

## Adenine ribonucleotide biosynthesis, IMP => ADP,ATP (module M00049, complete in this genome)
1) IMP <=> N6-(1,2-Dicarboxyethyl)-AMP. GTP + IMP + L-Aspartate <=> GDP + Orthophosphate + N6-(1,2-Dicarboxyethyl)-AMP (R01135, EC 6.3.4.4). Catalysed by adenylosuccinate synthase: NLJ82_26995.
2) N6-(1,2-Dicarboxyethyl)-AMP <=> AMP. N6-(1,2-Dicarboxyethyl)-AMP <=> Fumarate + AMP (R01083, EC 4.3.2.2). Catalysed by adenylosuccinate lyase: purB.
3) AMP <=> ADP. ATP + AMP <=> 2 ADP (R00127, EC 2.7.4.3). Catalysed by adenylate kinase: NLJ82_00775.
4) ADP <=> ATP. ATP + NDP <=> ADP + Nucleoside triphosphate (R00331, EC 2.7.4.6). Catalysed by nucleoside-diphosphate kinase: ndk.

## Polyamine biosynthesis, arginine => agmatine => putrescine => spermidine (module M00133, complete in this genome)
1) L-Arginine <=> Agmatine. L-Arginine <=> Agmatine + CO2 (R00566, EC 4.1.1.19). Catalysed by arginine decarboxylase: speA (NLJ82_19220).
2) Agmatine <=> Putrescine. Agmatine + H2O <=> Putrescine + Urea (R01157, EC 3.5.3.11). Catalysed by agmatinase: speB (NLJ82_26485).
3) New starting compound: S-Adenosyl-L-methionine <=> S-Adenosylmethioninamine. Reaction R00178 (speH1, speD), as in step 2 of module M00034.
4) S-Adenosylmethioninamine + Putrescine <=> Spermidine. Reaction R01920 (NLJ82_25635, speE), as in step 3 of module M00034.

## Histidine degradation, histidine => N-formiminoglutamate => glutamate (module M00045, complete in this genome)
1) L-Histidine <=> Urocanate. L-Histidine <=> Urocanate + Ammonia (R01168, EC 4.3.1.3). Catalysed by histidine ammonia-lyase: hutH (NLJ82_17305).
2) Urocanate <=> 4-Imidazolone-5-propanoate. 4-Imidazolone-5-propanoate <=> Urocanate + H2O (R02914, EC 4.2.1.49). Catalysed by urocanate hydratase: hutU (NLJ82_17300).
3) 4-Imidazolone-5-propanoate <=> N-Formimino-L-glutamate. 4-Imidazolone-5-propanoate + H2O <=> N-Formimino-L-glutamate (R02288, EC 3.5.2.7). Catalysed by imidazolonepropionase: hutI (NLJ82_17295).
4) N-Formimino-L-glutamate <=> N-Formyl-L-glutamate. Reaction R02286.
5) N-Formyl-L-glutamate <=> L-Glutamate. Reaction R00525.
  Alternative to steps 4-5: N-Formimino-L-glutamate <=> L-Glutamate. N-Formimino-L-glutamate + H2O <=> L-Glutamate + Formamide (R02285, EC 3.5.3.8). Catalysed by formiminoglutamase: hutG (NLJ82_17290).

## Glycine cleavage system (module M00621, complete in this genome)
1) Glycine + Lipoylprotein <=> [Protein]-S8-aminomethyldihydrolipoyllysine + CO2 (R03425, EC 1.4.4.2). Catalysed by glycine cleavage system P protein (glycine dehydrogenase) subunit 1: gcvPA (NLJ82_20550); glycine cleavage system P protein (glycine dehydrogenase) subunit 2: gcvPB (NLJ82_20545).
2) [Protein]-S8-aminomethyldihydrolipoyllysine + Tetrahydrofolate <=> Dihydrolipoylprotein + 5,10-Methylenetetrahydrofolate + Ammonia (R04125, EC 2.1.2.10). Catalysed by glycine cleavage system T protein (aminomethyltransferase): gcvT (NLJ82_20555).
3) Dihydrolipoylprotein <=> Lipoylprotein. Dihydrolipoylprotein + NAD+ <=> Lipoylprotein + NADH + H+ (R03815, EC 1.8.1.4). Catalysed by dihydrolipoyl dehydrogenase: lpdA.
4) From the substrate of step 2: Glycine + Tetrahydrofolate <=> Ammonia + 5,10-Methylenetetrahydrofolate. Glycine + Tetrahydrofolate + NAD+ <=> 5,10-Methylenetetrahydrofolate + Ammonia + CO2 + NADH + H+ (R01221, EC 1.4.1.27). Catalysed by glycine cleavage system P protein (glycine dehydrogenase) subunit 1: gcvPA; glycine cleavage system P protein (glycine dehydrogenase) subunit 2: gcvPB; dihydrolipoyl dehydrogenase: lpdA; glycine cleavage system T protein (aminomethyltransferase): gcvT; glycine cleavage system H protein: gcvH (NLJ82_24505).

## Leucine biosynthesis, 2-oxoisovalerate => 2-oxoisocaproate (module M00432, complete in this genome)
1) 3-Methyl-2-oxobutanoic acid + Acetyl-CoA <=> alpha-Isopropylmalate. alpha-Isopropylmalate + CoA <=> Acetyl-CoA + 3-Methyl-2-oxobutanoic acid + H2O (R01213, EC 2.3.3.13). Catalysed by 2-isopropylmalate synthase: leuA (NLJ82_07275).
2) alpha-Isopropylmalate => (2R,3S)-3-Isopropylmalate. alpha-Isopropylmalate <=> 2-Isopropylmaleate + H2O (R03968, EC 4.2.1.33). Catalysed by 3-isopropylmalate/(R)-2-methylmalate dehydratase large subunit: leuC (NLJ82_07285); 3-isopropylmalate/(R)-2-methylmalate dehydratase small subunit: leuD (NLJ82_07290). Then: (2R,3S)-3-Isopropylmalate <=> 2-Isopropylmaleate + H2O (R04001, EC 4.2.1.33). Catalysed by 3-isopropylmalate/(R)-2-methylmalate dehydratase large subunit: leuC; 3-isopropylmalate/(R)-2-methylmalate dehydratase small subunit: leuD.
3) (2R,3S)-3-Isopropylmalate <=> 4-Methyl-2-oxopentanoate. (2R,3S)-3-Isopropylmalate + NAD+ <=> (2S)-2-Isopropyl-3-oxosuccinate + NADH + H+ (R04426, EC 1.1.1.85). Catalysed by 3-isopropylmalate dehydrogenase: leuB (NLJ82_07280). Then: 4-Methyl-2-oxopentanoate + CO2 <=> (2S)-2-Isopropyl-3-oxosuccinate (R01652). Non-enzymatic.

## Glycogen biosynthesis, glucose-1P => glycogen/starch (module M00854, complete in this genome)
1) D-Glucose 1-phosphate <=> UDP-glucose. UTP + D-Glucose 1-phosphate <=> Diphosphate + UDP-glucose (R00289, EC 2.7.7.9). Catalysed by UTP--glucose-1-phosphate uridylyltransferase: galU (NLJ82_24165), galU (NLJ82_26010).
2) UDP-glucose <=> Amylose. Reaction R00292.
3) From the substrate of step 1: D-Glucose 1-phosphate <=> ADP-glucose. ATP + D-Glucose 1-phosphate <=> Diphosphate + ADP-glucose (R00948, EC 2.7.7.27). Catalysed by glucose-1-phosphate adenylyltransferase: glgD (NLJ82_23895), glgC (NLJ82_23900).
4) ADP-glucose <=> Amylose. ADP-glucose + Amylose <=> ADP + Amylose (R02421, EC 2.4.1.21). Catalysed by starch synthase: glgA (NLJ82_23890).
5) Amylose <=> Starch (R02110, EC 2.4.1.18). Catalysed by 1,4-alpha-glucan branching enzyme: glgB (NLJ82_23905).

## Thiamine salvage pathway, HMP/HET => TMP (module M00899, complete in this genome)
1) 5-(2-Hydroxyethyl)-4-methylthiazole <=> 4-Methyl-5-(2-phosphooxyethyl)thiazole. ATP + 5-(2-Hydroxyethyl)-4-methylthiazole <=> ADP + 4-Methyl-5-(2-phosphooxyethyl)thiazole (R04448, EC 2.7.1.50). Catalysed by hydroxyethylthiazole kinase: thiM (NLJ82_02315).
2) New starting compound: 4-Amino-5-hydroxymethyl-2-methylpyrimidine <=> 4-Amino-2-methyl-5-(phosphooxymethyl)pyrimidine. ATP + 4-Amino-5-hydroxymethyl-2-methylpyrimidine <=> ADP + 4-Amino-2-methyl-5-(phosphooxymethyl)pyrimidine (R03471, EC 2.7.1.49). Catalysed by hydroxymethylpyrimidine/phosphomethylpyrimidine kinase: thiD (NLJ82_04015).
3) 4-Amino-2-methyl-5-(phosphooxymethyl)pyrimidine <=> 4-Amino-5-hydroxymethyl-2-methylpyrimidine diphosphate. ATP + 4-Amino-2-methyl-5-(phosphooxymethyl)pyrimidine <=> ADP + 4-Amino-5-hydroxymethyl-2-methylpyrimidine diphosphate (R04509, EC 2.7.4.7). Catalysed by hydroxymethylpyrimidine/phosphomethylpyrimidine kinase: thiD.
4) 4-Amino-5-hydroxymethyl-2-methylpyrimidine diphosphate + 4-Methyl-5-(2-phosphooxyethyl)thiazole <=> Thiamin monophosphate. 4-Amino-5-hydroxymethyl-2-methylpyrimidine diphosphate + 4-Methyl-5-(2-phosphooxyethyl)thiazole <=> Diphosphate + Thiamin monophosphate (R03223, EC 2.5.1.3). Catalysed by thiamine-phosphate pyrophosphorylase: thiE (NLJ82_02320).

## Proline biosynthesis, glutamate => proline (module M00015, complete in this genome)
1) L-Glutamate <=> L-Glutamyl 5-phosphate. ATP + L-Glutamate <=> ADP + L-Glutamyl 5-phosphate (R00239, EC 2.7.2.11). Catalysed by glutamate 5-kinase: proB (NLJ82_14030).
2) L-Glutamyl 5-phosphate <=> L-Glutamate 5-semialdehyde. L-Glutamate 5-semialdehyde + Orthophosphate + NADP+ <=> L-Glutamyl 5-phosphate + NADPH + H+ (R03313, EC 1.2.1.41). Catalysed by glutamate-5-semialdehyde dehydrogenase: proA (NLJ82_14025).
3) L-Glutamate 5-semialdehyde <=> (S)-1-Pyrroline-5-carboxylate. L-Glutamate 5-semialdehyde <=> (S)-1-Pyrroline-5-carboxylate + H2O (R03314). Non-enzymatic.
4) (S)-1-Pyrroline-5-carboxylate <=> L-Proline. L-Proline + NADP+ <=> (S)-1-Pyrroline-5-carboxylate + NADPH + H+ (R01251, EC 1.5.1.2). Catalysed by pyrroline-5-carboxylate reductase: proC (NLJ82_01160), proC (NLJ82_14035), proC (NLJ82_14715), proI (NLJ82_20125).

## Pyruvate oxidation, pyruvate => acetyl-CoA (module M00307, complete in this genome)
1) Pyruvate + Thiamin diphosphate => 2-(alpha-Hydroxyethyl)thiamine diphosphate. Pyruvate + Thiamin diphosphate <=> 2-(alpha-Hydroxyethyl)thiamine diphosphate + CO2 (R00014, EC 1.2.4.1, 2.2.1.6). Catalysed by pyruvate dehydrogenase E1 component subunit alpha: pdhA (NLJ82_19275); pyruvate dehydrogenase E1 component subunit beta: pdhB (NLJ82_19270); acetolactate synthase I/III small subunit: NLJ82_09230.
2) 2-(alpha-Hydroxyethyl)thiamine diphosphate + Enzyme N6-(lipoyl)lysine <=> [Dihydrolipoyllysine-residue acetyltransferase] S-acetyldihydrolipoyllysine + Thiamin diphosphate (R03270, EC 1.2.4.1). Catalysed by pyruvate dehydrogenase E1 component subunit alpha: pdhA; pyruvate dehydrogenase E1 component subunit beta: pdhB.
3) [Dihydrolipoyllysine-residue acetyltransferase] S-acetyldihydrolipoyllysine => Acetyl-CoA + Enzyme N6-(dihydrolipoyl)lysine. Acetyl-CoA + Enzyme N6-(dihydrolipoyl)lysine <=> CoA + [Dihydrolipoyllysine-residue acetyltransferase] S-acetyldihydrolipoyllysine (R02569, EC 2.3.1.12). Catalysed by pyruvate dehydrogenase E2 component (dihydrolipoyllysine-residue acetyltransferase): NLJ82_13040, pdhC (NLJ82_19265).
  Alternative to steps 1-3: Pyruvate <=> Acetyl-CoA. Pyruvate + CoA + NAD+ <=> Acetyl-CoA + CO2 + NADH + H+ (R00209, EC 1.2.1.104). Catalysed by pyruvate dehydrogenase E1 component subunit alpha: pdhA; pyruvate dehydrogenase E1 component subunit beta: pdhB; dihydrolipoyl dehydrogenase: lpdA; pyruvate dehydrogenase E2 component (dihydrolipoyllysine-residue acetyltransferase): NLJ82_13040, pdhC. Alternatively: 2 Reduced ferredoxin + Acetyl-CoA + CO2 + 2 H+ <=> 2 Oxidized ferredoxin + Pyruvate + CoA (R01196, EC 1.2.7.11). Catalysed by 2-oxoglutarate/2-oxoacid ferredoxin oxidoreductase subunit alpha: NLJ82_18160; 2-oxoglutarate/2-oxoacid ferredoxin oxidoreductase subunit beta: NLJ82_18155.
4) Enzyme N6-(dihydrolipoyl)lysine <=> Enzyme N6-(lipoyl)lysine. Reaction R07618 (lpdA), as in step 6 of module M00009.

## Phosphatidylethanolamine (PE) biosynthesis, PA => PS => PE (module M00093, complete in this genome)
1) Phosphatidate <=> CDP-diacylglycerol. CTP + Phosphatidate <=> Diphosphate + CDP-diacylglycerol (R01799, EC 2.7.7.41). Catalysed by phosphatidate cytidylyltransferase: cdsA (NLJ82_18500).
2) CDP-diacylglycerol <=> Phosphatidylserine. CDP-diacylglycerol + L-Serine <=> CMP + Phosphatidylserine (R01800, EC 2.7.8.8). Catalysed by CDP-diacylglycerol---serine O-phosphatidyltransferase: pssA (NLJ82_05085), pssA (NLJ82_07355).
3) Phosphatidylserine <=> Phosphatidylethanolamine. Phosphatidylserine <=> Phosphatidylethanolamine + CO2 (R02055, EC 4.1.1.65). Catalysed by phosphatidylserine decarboxylase: NLJ82_21095.

## Arginine biosynthesis, ornithine => arginine (module M00844, complete in this genome)
1) Carbamoyl phosphate + L-Ornithine <=> L-Citrulline. Carbamoyl phosphate + L-Ornithine <=> Orthophosphate + L-Citrulline (R01398, EC 2.1.3.3). Catalysed by ornithine carbamoyltransferase: argF (NLJ82_20085).
2) L-Citrulline + L-Aspartate <=> N-(L-Arginino)succinate. ATP + L-Citrulline + L-Aspartate <=> AMP + Diphosphate + N-(L-Arginino)succinate (R01954, EC 6.3.4.5). Catalysed by argininosuccinate synthase: argG (NLJ82_22700).
3) N-(L-Arginino)succinate <=> L-Arginine + Fumarate. N-(L-Arginino)succinate <=> Fumarate + L-Arginine (R01086, EC 4.3.2.1). Catalysed by argininosuccinate lyase: argH (NLJ82_16755), argH (NLJ82_22695).

## dTDP-L-Rha biosynthesis, Glc-1P => dTDP-L-Rha (module M00793, complete in this genome)
1) D-Glucose 1-phosphate <=> dTDP-glucose. Reaction R02328.
2) dTDP-glucose <=> dTDP-4-oxo-6-deoxy-D-glucose. dTDP-glucose <=> dTDP-4-oxo-6-deoxy-D-glucose + H2O (R06513, EC 4.2.1.46). Catalysed by dTDP-glucose 4,6-dehydratase: rfbB (NLJ82_06330).
3) dTDP-4-oxo-6-deoxy-D-glucose <=> dTDP-4-dehydro-beta-L-rhamnose (R06514, EC 5.1.3.13). Catalysed by dTDP-4-dehydrorhamnose 3,5-epimerase: rfbC (NLJ82_06325).
4) dTDP-4-dehydro-beta-L-rhamnose <=> dTDP-L-rhamnose. dTDP-L-rhamnose + NADP+ <=> dTDP-4-dehydro-beta-L-rhamnose + NADPH + H+ (R02777, EC 1.1.1.133). Catalysed by dTDP-4-dehydrorhamnose reductase: rfbD (NLJ82_06335).

## Proline metabolism (module M00972, complete in this genome)
1) L-Ornithine <=> L-Glutamate 5-semialdehyde. L-Ornithine + 2-Oxoglutarate <=> L-Glutamate 5-semialdehyde + L-Glutamate (R00667, EC 2.6.1.13). Catalysed by ornithine--oxo-acid transaminase: rocD (NLJ82_05985).
2) L-Glutamate 5-semialdehyde <=> (S)-1-Pyrroline-5-carboxylate. L-Glutamate 5-semialdehyde <=> (S)-1-Pyrroline-5-carboxylate + H2O (R03314). Non-enzymatic.
3) (S)-1-Pyrroline-5-carboxylate <=> L-Proline. L-Proline + NAD+ <=> (S)-1-Pyrroline-5-carboxylate + NADH + H+ (R01248, EC 1.5.1.2). Catalysed by pyrroline-5-carboxylate reductase: proC, proI. Alternatively: Reaction R01251 (proC, proI), as in step 4 of module M00015.
4) L-Proline <=> (S)-1-Pyrroline-5-carboxylate. Reaction R01253.

## Cysteine biosynthesis, serine => cysteine (module M00021, complete in this genome)
1) L-Serine <=> O-Acetyl-L-serine. L-Serine + Acetyl-CoA <=> O-Acetyl-L-serine + CoA (R00586, EC 2.3.1.30). Catalysed by serine O-acetyltransferase: cysE (NLJ82_00560).
2) O-Acetyl-L-serine + Hydrogen sulfide <=> L-Cysteine. O-Acetyl-L-serine + Hydrogen sulfide <=> L-Cysteine + Acetate (R00897, EC 2.5.1.47). Catalysed by cysteine synthase: cysK (NLJ82_00385), cysK (NLJ82_09165).

## GABA biosynthesis, eukaryotes, putrescine => GABA (module M00135, complete in this genome)
1) Putrescine <=> N-Acetylputrescine. Reaction R01156.
2) N-Acetylputrescine <=> N4-Acetylaminobutanal. N-Acetylputrescine + H2O + Oxygen <=> N4-Acetylaminobutanal + Ammonia + Hydrogen peroxide (R04025, EC 1.4.3.4). Catalysed by monoamine oxidase: NLJ82_10020.
3) N4-Acetylaminobutanal <=> 4-Acetamidobutanoate. N4-Acetylaminobutanal + NAD+ + H2O <=> 4-Acetamidobutanoate + NADH + H+ (R05050, EC 1.2.1.3). Catalysed by aldehyde dehydrogenase (NAD+): NLJ82_06705, NLJ82_13320, dhaS (NLJ82_16780).
4) 4-Acetamidobutanoate <=> 4-Aminobutanoate. Reaction R01987.

## Phosphate acetyltransferase-acetate kinase pathway, acetyl-CoA => acetate (module M00579, complete in this genome)
1) Acetyl-CoA <=> Acetyl phosphate. Acetyl-CoA + Orthophosphate <=> CoA + Acetyl phosphate (R00230, EC 2.3.1.8). Catalysed by phosphate acetyltransferase: pta (NLJ82_26575).
2) Acetyl phosphate <=> Acetate. ATP + Acetate <=> ADP + Acetyl phosphate (R00315, EC 2.7.2.1). Catalysed by acetate kinase: ackA (NLJ82_22735).

## Lipoic acid biosynthesis, animals and bacteria, octanoyl-ACP => dihydrolipoyl-H => dihydrolipoyl-E2 (module M00883, complete in this genome)
1) Octanoyl-[acp] <=> [Glycine cleavage system H]-N6-octanoyl-L-lysine. Reaction R12428.
2) [Glycine cleavage system H]-N6-octanoyl-L-lysine <=> Dihydrolipoylprotein. [Glycine cleavage system H]-N6-octanoyl-L-lysine + [Fe-S] cluster scaffold protein carrying a [4Fe-4S]2+ cluster + 2 S-Adenosyl-L-methionine + 2 Reduced [2Fe-2S] ferredoxin + 8 H+ <=> Dihydrolipoylprotein + [Fe-S] cluster scaffold protein + 2 Hydrogen sulfide + 4 Fe2+ + 2 L-Methionine + 2 5'-Deoxyadenosine + 2 Oxidized [2Fe-2S] ferredoxin (R12424, EC 2.8.1.8). Catalysed by lipoyl synthase: lipA (NLJ82_24420).
3) Dihydrolipoylprotein <=> Enzyme N6-(dihydrolipoyl)lysine. Dihydrolipoylprotein + Lipoyl-carrier protein E2 <=> Glycine cleavage system H + Enzyme N6-(dihydrolipoyl)lysine (R12432, EC 2.3.1.204). Catalysed by lipoyl-[GcvH]:protein N-lipoyltransferase: NLJ82_26570.

## Pentose phosphate pathway (Pentose phosphate cycle) (module M00004, partly present)
1) beta-D-Glucose 6-phosphate <=> D-Glucono-1,5-lactone 6-phosphate. beta-D-Glucose 6-phosphate + NADP+ <=> D-Glucono-1,5-lactone 6-phosphate + NADPH + H+ (R02736, EC 1.1.1.363, 1.1.1.49). Catalysed by glucose-6-phosphate 1-dehydrogenase: zwf (NLJ82_15965). Alternatively: beta-D-Glucose 6-phosphate + NAD+ <=> D-Glucono-1,5-lactone 6-phosphate + NADH + H+ (R10907, EC 1.1.1.363). Catalysed by glucose-6-phosphate 1-dehydrogenase: zwf.
2) D-Glucono-1,5-lactone 6-phosphate <=> 6-Phospho-D-gluconate. Reaction R02035.
3) 6-Phospho-D-gluconate <=> D-Ribulose 5-phosphate. 6-Phospho-D-gluconate + NADP+ <=> D-Ribulose 5-phosphate + CO2 + NADPH + H+ (R01528, EC 1.1.1.44). Catalysed by 6-phosphogluconate dehydrogenase: gndA (NLJ82_00995), gnd (NLJ82_15955). Alternatively: 6-Phospho-D-gluconate + NAD+ <=> D-Ribulose 5-phosphate + CO2 + NADH + H+ (R10221, EC 1.1.1.343). Catalysed by 6-phosphogluconate dehydrogenase: gndA, gnd.
4) D-Ribulose 5-phosphate <=> D-Xylulose 5-phosphate. Reaction R01529 (rpe), as in step 4 of module M00007.
5) From the product of step 3: D-Ribulose 5-phosphate <=> D-Ribose 5-phosphate. Reaction R01056 (rpiA, rpiB), as in step 5 of module M00007.
6) D-Ribose 5-phosphate + D-Xylulose 5-phosphate <=> Sedoheptulose 7-phosphate + D-Glyceraldehyde 3-phosphate. Reaction R01641 (tkt), as in step 3 of module M00007.
7) Sedoheptulose 7-phosphate + D-Glyceraldehyde 3-phosphate <=> D-Erythrose 4-phosphate + D-Fructose 6-phosphate. Reaction R08575 (fsa), as in step 2 of module M00007.
8) D-Erythrose 4-phosphate + D-Xylulose 5-phosphate <=> D-Fructose 6-phosphate + D-Glyceraldehyde 3-phosphate. Reaction R01067 (tkt), as in step 1 of module M00007.
9) D-Fructose 6-phosphate <=> alpha-D-Glucose 6-phosphate. Reaction R13199.
10) alpha-D-Glucose 6-phosphate <=> beta-D-Glucose 6-phosphate. Reaction R02739.

## Lysine biosynthesis, succinyl-DAP pathway, aspartate => lysine (module M00016, partly present)
1) L-Aspartate <=> 4-Phospho-L-aspartate. Reaction R00480 (NLJ82_09060, dapG), as in step 1 of module M00525.
2) 4-Phospho-L-aspartate <=> L-Aspartate 4-semialdehyde. Reaction R02291 (NLJ82_11705, asd), as in step 2 of module M00525.
3) L-Aspartate 4-semialdehyde <=> (2S,4S)-4-Hydroxy-2,3,4,5-tetrahydrodipicolinate. Reaction R10147 (dapA), as in step 3 of module M00525.
4) (2S,4S)-4-Hydroxy-2,3,4,5-tetrahydrodipicolinate <=> 2,3,4,5-Tetrahydrodipicolinate. Reaction R04198 (dapB), as in step 4 of module M00525. Alternatively: Reaction R04199 (dapB), as in step 4 of module M00525.
5) 2,3,4,5-Tetrahydrodipicolinate <=> N-Succinyl-2-L-amino-6-oxoheptanedioate. Reaction R04365.
6) N-Succinyl-2-L-amino-6-oxoheptanedioate <=> N-Succinyl-LL-2,6-diaminoheptanedioate. N-Succinyl-LL-2,6-diaminoheptanedioate + 2-Oxoglutarate <=> N-Succinyl-2-L-amino-6-oxoheptanedioate + L-Glutamate (R04475, EC 2.6.1.17). Catalysed by acetylornithine/N-succinyldiaminopimelate aminotransferase: NLJ82_14160, NLJ82_20090.
7) N-Succinyl-LL-2,6-diaminoheptanedioate <=> LL-2,6-Diaminoheptanedioate. N-Succinyl-LL-2,6-diaminoheptanedioate + H2O <=> Succinate + LL-2,6-Diaminoheptanedioate (R02734, EC 3.5.1.18). Catalysed by succinyl-diaminopimelate desuccinylase: pepV (NLJ82_23060).
8) LL-2,6-Diaminoheptanedioate <=> meso-2,6-Diaminoheptanedioate. Reaction R02735 (dapF), as in step 8 of module M00525.
9) meso-2,6-Diaminoheptanedioate <=> L-Lysine. Reaction R00451 (lysA), as in step 9 of module M00525.

## Heme biosynthesis, plants and bacteria, glutamate => heme (module M00121, partly present)
1) L-Glutamate <=> L-Glutamyl-tRNA(Glu). tRNA(Glu) + L-Glutamate + ATP <=> L-Glutamyl-tRNA(Glu) + Diphosphate + AMP (R05578, EC 6.1.1.24). Catalysed by nondiscriminating glutamyl-tRNA synthetase: gltX (NLJ82_00555).
2) L-Glutamyl-tRNA(Glu) <=> (S)-4-Amino-5-oxopentanoate. L-Glutamyl-tRNA(Glu) + NADPH + H+ <=> (S)-4-Amino-5-oxopentanoate + tRNA(Glu) + NADP+ (R04109, EC 1.2.1.70). Catalysed by glutamyl-tRNA reductase: hemA (NLJ82_21720).
3) (S)-4-Amino-5-oxopentanoate <=> 5-Aminolevulinate. 5-Aminolevulinate <=> (S)-4-Amino-5-oxopentanoate (R02272, EC 5.4.3.8). Catalysed by glutamate-1-semialdehyde 2,1-aminomutase: hemL (NLJ82_02800), hemL (NLJ82_21695).
4) 5-Aminolevulinate <=> Porphobilinogen. 2 5-Aminolevulinate <=> Porphobilinogen + 2 H2O (R00036, EC 4.2.1.24). Catalysed by porphobilinogen synthase: hemB (NLJ82_21700).
5) Porphobilinogen <=> Hydroxymethylbilane. 4 Porphobilinogen + H2O <=> Hydroxymethylbilane + 4 Ammonia (R00084, EC 2.5.1.61). Catalysed by hydroxymethylbilane synthase: hemC (NLJ82_21710).
6) Hydroxymethylbilane <=> Uroporphyrinogen III. Hydroxymethylbilane <=> Uroporphyrinogen III + H2O (R03165, EC 4.2.1.75). Catalysed by uroporphyrinogen-III synthase: hemD (NLJ82_21705).
7) Uroporphyrinogen III <=> Coproporphyrinogen III. Uroporphyrinogen III <=> Coproporphyrinogen III + 4 CO2 (R03197, EC 4.1.1.37). Catalysed by uroporphyrinogen decarboxylase: hemE (NLJ82_05595).
8) Coproporphyrinogen III <=> Protoporphyrinogen IX. Reaction R03220 or R06895.
9) Protoporphyrinogen IX <=> Protoporphyrin. Protoporphyrinogen IX + 3 Oxygen <=> Protoporphyrin + 3 Hydrogen peroxide (R03222, EC 1.3.3.4). Catalysed by protoporphyrinogen/coproporphyrinogen III oxidase: hemY (NLJ82_05605).
10) Protoporphyrin <=> Heme. Protoporphyrin + Fe2+ <=> Heme + 2 H+ (R00310, EC 4.98.1.1). Catalysed by protoporphyrin/coproporphyrin ferrochelatase: hemH (NLJ82_05600), hemH (NLJ82_06005).

## Heme biosynthesis, bacteria, glutamyl-tRNA => coproporphyrin III => heme (module M00926, partly present)
1) L-Glutamyl-tRNA(Glu) <=> (S)-4-Amino-5-oxopentanoate. Reaction R04109 (hemA), as in step 2 of module M00121.
2) (S)-4-Amino-5-oxopentanoate <=> 5-Aminolevulinate. Reaction R02272 (hemL), as in step 3 of module M00121.
3) 5-Aminolevulinate <=> Porphobilinogen. Reaction R00036 (hemB), as in step 4 of module M00121.
4) Porphobilinogen <=> Hydroxymethylbilane. Reaction R00084 (hemC), as in step 5 of module M00121.
5) Hydroxymethylbilane <=> Uroporphyrinogen III. Reaction R03165 (hemD), as in step 6 of module M00121.
